One subsystem of Metapenta model (FLAGlab/MetaPeNTACore), a genome-scale metabolic model of an organism or community that the file does not name: 5 reactions.
The model file names no subsystems; reactions are grouped by the subsystem or pathway that their identifiers have in BiGG, VMH, KEGG or MetaCyc, so a group may be only a fragment of its pathway.

1. 4-glutathionyl cyclophosphamide hydrolase
   Aldophosphamide + Glutathione; <=> 4-Glutathionyl cyclophosphamide + H2O;

2. tamoxifen,NADPH:oxygen oxidoreductase (N-oxide-forming)
   Tamoxifen + Oxygen; + NADPH; + H+; <=> Tamoxifen N-oxide + NADP+; + H2O;

3. alcophosphamide:NAD+ oxidoreductase
   Aldophosphamide + NADH; + H+; <=> Alcophosphamide + NAD+;

4. 2-phenyl-1,3-propanediol monocarbamate:NAD+ oxidoreductase
   2-Phenyl-1,3-propanediol monocarbamate + NAD+; <=> 3-Carbamoyl-2-phenylpropionaldehyde + NADH; + H+;

5. 4-hydroxy-5-phenyltetrahydro-1,3-oxazin-2-one:NAD+ oxidoreductase
   4-Hydroxy-5-phenyltetrahydro-1,3-oxazin-2-one + NAD+; <=> 5-Phenyl-1,3-oxazinane-2,4-dione + NADH; + H+;

Subsystem: Drug metabolism - cytochrome P450